Lysine degradation in an organism or community that the file does not name
Subsystem of S74_minglc_871_04-11-2021 (andreas-wagner-uzh/community-assembly-2022), a genome-scale metabolic model of an organism or community that the file does not name. It holds 6 reactions.
The model file names no subsystems; reactions are grouped by the subsystem or pathway that their identifiers have in BiGG, VMH, KEGG or MetaCyc, so a group may be only a fragment of its pathway.

- H2O + NADP + 2,5-Diaminohexanoate ⇌ NADPH + NH3 + H+ + 2-Amino-5-oxohexanoate in the cytosol. 2,5-Diaminohexanoate:NADP+ oxidoreductase (deaminating), no gene assigned.
- NADH + H+ + delta1-Piperideine-2-carboxylate → NAD + L-Pipecolate in the cytosol. L-Pipecolate:NAD+ 2-oxidoreductase, no gene assigned.
- H2O + NADP + Allysine → NADPH + H+ + L-2-Aminoadipate in the cytosol. L-2-Aminoadipate-6-semialdehyde:NADP+ 6-oxidoreductase, no gene assigned.
- H2O + 5-Aminopentanamide → NH3 + 5-Aminopentanoate in the cytosol. 5-Aminopentanamide amidohydrolase, no gene assigned.
- L-Lysine + actp → Phosphate + N6-Acetyl-L-lysine in the cytosol. Acetyl-phosphate:L-lysine N6-acetyltransferase, no gene assigned.
- btcoa + acac ⇌ but + aacoa in the cytosol. Butanoyl-CoA:acetoacetate CoA-transferase, no gene assigned.